Pathway: Ascorbate and aldarate metabolism - Escherichia coli LY180
KEGG pathway ecol00053
Organism: Escherichia coli LY180 (Prokaryotes > Bacteria > Enterobacteria > Escherichia)
The steps and any description are KEGG's general ones. This genome's genes are matched to them by orthology.
Class: Metabolism > Carbohydrate metabolism

Ascorbate degradation, ascorbate => D-xylulose-5P (module M00550, partly present)
1) Ascorbate => L-Ascorbate 6-phosphate. Protein N(pi)-phospho-L-histidine + Ascorbate <=> Protein histidine + L-Ascorbate 6-phosphate (R07671, EC 2.7.1.194). Catalysed by ascorbate PTS system EIIA or EIIAB component: LY180_22040; ascorbate PTS system EIIC component: LY180_22030.
2) L-Ascorbate 6-phosphate => 3-Dehydro-L-gulonate 6-phosphate. L-Ascorbate 6-phosphate + H2O <=> 3-Dehydro-L-gulonate 6-phosphate (R07677, EC 3.1.1.-). Catalysed by L-ascorbate 6-phosphate lactonase: LY180_22025.
3) 3-Dehydro-L-gulonate 6-phosphate => L-Xylulose 5-phosphate. 3-Dehydro-L-gulonate 6-phosphate + H+ <=> L-Xylulose 5-phosphate + CO2 (R07125, EC 4.1.1.85). Catalysed by 3-dehydro-L-gulonate-6-phosphate decarboxylase: ulaD (LY180_18415), ulaD (LY180_22045).
4) L-Xylulose 5-phosphate => L-Ribulose 5-phosphate. L-Ribulose 5-phosphate <=> L-Xylulose 5-phosphate (R03244, EC 5.1.3.22). Catalysed by L-ribulose-5-phosphate 3-epimerase: LY180_18420, LY180_22050.
5) L-Ribulose 5-phosphate <=> D-Xylulose 5-phosphate (R05850, EC 5.1.3.4). Catalysed by L-ribulose-5-phosphate 4-epimerase: araD (LY180_00300), araD (LY180_18425), sgaE (LY180_22055).

Further reactions
  UDP-glucose => UDP-glucuronate. UDP-glucose + H2O + 2 NAD+ <=> UDP-glucuronate + 2 NADH + 2 H+ (R00286, EC 1.1.1.22). Catalysed by UDPglucose 6-dehydrogenase: LY180_10435.
  beta-D-Glucuronoside => D-Glucuronate. H2O + beta-D-Glucuronoside <=> D-Glucuronate + Alcohol (R01478, EC 3.2.1.31). Catalysed by beta-glucuronidase: LY180_08430.
  D-Glucarate <=> 5-Dehydro-4-deoxy-D-glucarate. D-Glucarate <=> 5-Dehydro-4-deoxy-D-glucarate + H2O (R02752, EC 4.2.1.40). Catalysed by glucarate dehydratase: gudD (LY180_14160).
  5-Dehydro-4-deoxy-D-glucarate <=> 2-Hydroxy-3-oxopropanoate + Pyruvate. 5-Dehydro-4-deoxy-D-glucarate <=> Pyruvate + 2-Hydroxy-3-oxopropanoate (R02754, EC 4.1.2.20). Catalysed by 2-dehydro-3-deoxyglucarate aldolase: LY180_16145.
  2-Hydroxy-3-oxopropanoate + Pyruvate <=> 2-Dehydro-3-deoxy-D-glucarate (R03277, EC 4.1.2.20). Catalysed by 2-dehydro-3-deoxyglucarate aldolase: LY180_16145.
  D-Glucarate <=> 2-Dehydro-3-deoxy-D-glucarate. D-Glucarate <=> 2-Dehydro-3-deoxy-D-glucarate + H2O (R08056, EC 4.2.1.40). Catalysed by glucarate dehydratase: gudD.
  L-Galactonate => D-Tagaturonate. L-Galactonate + NAD+ <=> D-Tagaturonate + NADH + H+ (R12146, EC 1.1.1.414). Catalysed by L-galactonate 5-dehydrogenase: LY180_22865.
  3-Dehydro-L-gulonate <=> (4R,5S)-4,5,6-Trihydroxy-2,3-dioxohexanoate. 3-Dehydro-L-gulonate + NAD+ <=> (4R,5S)-4,5,6-Trihydroxy-2,3-dioxohexanoate + NADH + H+ (R02637, EC 1.1.1.130). Catalysed by 3-dehydro-L-gulonate 2-dehydrogenase: LY180_18385.
  3-Dehydro-L-gulonate <=> (4R,5S)-4,5,6-Trihydroxy-2,3-dioxohexanoate. 3-Dehydro-L-gulonate + NADP+ <=> (4R,5S)-4,5,6-Trihydroxy-2,3-dioxohexanoate + NADPH + H+ (R02639, EC 1.1.1.130). Catalysed by 3-dehydro-L-gulonate 2-dehydrogenase: LY180_18385.
  D-Galactarate <=> 5-Dehydro-4-deoxy-D-glucarate. D-Galactarate <=> 5-Dehydro-4-deoxy-D-glucarate + H2O (R05608, EC 4.2.1.42). Catalysed by galactarate dehydratase: garD (LY180_16160).
  3-Dehydro-L-gulonate => 3-Dehydro-L-gulonate 6-phosphate. 3-Dehydro-L-gulonate + ATP <=> 3-Dehydro-L-gulonate 6-phosphate + ADP (R07127, EC 2.7.1.53). Catalysed by L-xylulokinase: LY180_18410.
